One subsystem of Generic genome-scale metabolic model of Homo sapiens (jyryu3161/troppo), a genome-scale metabolic model of Homo sapiens: 372 reactions and 56 genes (part 1 of 3).

1. Transport into the Mitochondria (Carnitine)
   ocosatetraenoylcarnitine [cytosol] ⇌ ocosatetraenoylcarnitine [mitochondria]
   Genes: SLC25A20

2. Aldehyde Dehydrogenase (Pristanal, NAD)
   H2O + NAD+ + 2(S)-pristanal → 2 H+ + NADH + pristanic acid  (cytosol)
   Genes: ALDH3A2
   Evidence: PMID 11591435, 8528251

3. Fatty-Acid- Coenzyme A Ligase, EC 6.2.1.3
   ATP + CoA + pristanic acid → AMP + PPi + Pristanoyl Coenzyme A  (cytosol)
   Genes: SLC27A2
   Evidence: PMID 11591435

4. Transport into the Mitochondria (Carnitine)
   eicosanoylcarnitine [cytosol] ⇌ eicosanoylcarnitine [mitochondria]
   Genes: SLC25A20

5. C160 Transport into the Mitochondria
   L-palmitoylcarnitine [cytosol] ⇌ L-palmitoylcarnitine [mitochondria]
   Genes: SLC25A20
   Evidence: PMID 14598172

6. C180 Transport into the Mitochondria
   stearoylcarnitine [cytosol] ⇌ stearoylcarnitine [mitochondria]
   Genes: SLC25A20
   Evidence: PMID 14598172

7. Arachidonic Acid Transport into the Mitochondria
   arachidonyl-carnitine [cytosol] ⇌ arachidonyl-carnitine [mitochondria]
   Genes: SLC25A20
   Evidence: PMID 14598172

8. C226 Transport into the Mitochondria
   docosahexaenoylcarnitine [cytosol] ⇌ docosahexaenoylcarnitine [mitochondria]
   Evidence: PMID 14598172

9. Transport into the Mitochondria (Carnitine)
   (7Z,10Z,13Z,16Z,19Z)-docosapentaenoylcarnitine [cytosol] ⇌ (7Z,10Z,13Z,16Z,19Z)-docosapentaenoylcarnitine [mitochondria]
   Genes: SLC25A20

10. Transport into the Mitochondria (Carnitine), EC 3.5.4.12
   (4Z,7Z,10Z,13Z,16Z)-docosapentaenoylcarnitine [cytosol] ⇌ (4Z,7Z,10Z,13Z,16Z)-docosapentaenoylcarnitine [mitochondria]
   Genes: SLC25A20

11. Transport into the Mitochondria (Carnitine)
   eicosatrienoylcarnitine [cytosol] ⇌ eicosatrienoylcarnitine [mitochondria]
   Genes: SLC25A20

12. Transport of 2, 6 Dimethylheptanoyl Carnitine, Mitochondrial, EC 2.5.1.1
   2,6-dimethylheptanoyl-carnitine [cytosol] ⇌ 2,6-dimethylheptanoyl-carnitine [mitochondria]

13. Transport of 8Z,11Z,14Z,17Z-Eicosatetraenoylcarnitine, Mitochondrial
   (8Z,11Z,14Z,17Z)-eicosatetraenoylcarnitine [cytosol] ⇌ (8Z,11Z,14Z,17Z)-eicosatetraenoylcarnitine [mitochondria]
   Genes: SLC25A20

14. Fatty-Acid- Coenzyme A Ligase, EC 6.2.1.3
   ATP + CoA + elaidate ⇌ (2E)-octadecenoyl-CoA + AMP + PPi  (cytosol)
   Genes: ACSL1
   Evidence: PMID 15292367

15. Carnitine O-Palmitoyltransferase, EC 2.3.1.21
   (2E)-octadecenoyl-CoA + L-carnitine ⇌ (9E)-octadecenoylcarnitine + CoA  (cytosol)
   Genes: CPT1A or CPT1C or CPT1B

16. Transport of (9E)-Octadecenoylcarnitine, Mitochondrial, EC 2.3.1.21
   (9E)-octadecenoylcarnitine [cytosol] ⇌ (9E)-octadecenoylcarnitine [mitochondria]
   Genes: SLC25A20

17. Carnitine Transferase, EC 2.6.1.1
   (9E)-octadecenoylcarnitine + CoA ⇌ (2E)-octadecenoyl-CoA + L-carnitine  (mitochondria)
   Genes: CPT2

18. Beta Oxidation Fatty Acid, EC 4.2.1.74
   (2E)-octadecenoyl-CoA + 5 CoA + 4 FAD + 5 H2O + 5 NAD+ → 5 acetyl-CoA + 4 FADH2 + 5 H+ + 5 NADH + octanoyl-CoA  (mitochondria)
   Genes: ACADM or ACADS

19. Acetyl Coenzyme A C-Acyltransferase, EC 2.3.1.16
   CoA + 3-Oxo-Cis-8-Tetradecenoyl Coenzyme A ⇌ acetyl-CoA + Cis-6-Dodecenoyl Coenzyme A  (mitochondria)
   Genes: HADHA or HADHB or ACAA2
   Evidence: PMID 10407780, 7775433

20. Acyl Coenzyme A Oxidase, EC 1.3.3.6
   O2 + Cis-6-Dodecenoyl Coenzyme A → H2O2 + trans,cis-lauro-2,6-dienoyl-CoA  (mitochondria)
   Genes: ACOX1
   Evidence: PMID 11356164, 7775433

21. Beta Oxidation of Med/Long Chain Fatty Acid, EC 1.3.99.3
   3 CoA + 3 FAD + 3 H2O + 3 NAD+ + octanoyl-CoA → 4 acetyl-CoA + 3 FADH2 + 3 H+ + 3 NADH  (mitochondria)
   Genes: ACADM or ACADS
   Evidence: PMID 2565344, 3035565

22. Trans-Oct-2-Enoyl Coenzyme A Reductase, EC 1.3.1.38
   NADP+ + octanoyl-CoA ⇌ (2E)-octenoyl-CoA + H+ + NADPH  (mitochondria)
   Genes: PECR or MECR
   Evidence: PMID 12654921

23. Acyl-CoA Oxidase, EC 1.3.3.6
   octanoyl-CoA + ubiquinone → (2E)-octenoyl-CoA + ubiquinol  (mitochondria)
   Genes: ACOX3 or ACOX1
   Evidence: PMID 17603022, 1774065, 3597357, 6240978, 7876265

24. Fatty Acid Beta Oxidation (C8->C6), Mitochondrial
   CoA + FAD + H2O + NAD+ + octanoyl-CoA → acetyl-CoA + FADH2 + H+ + hexanoyl-CoA + NADH  (mitochondria)
   Genes: ACADM and ECHS1 and HADH and ACAA2
   Evidence: PMID 20195903, 20490924

25. Trans-Hex-2-Enoyl Coenzyme A Reductase, EC 1.3.1.38
   (2E)-hexenoyl-CoA + H+ + NADPH ⇌ hexanoyl-CoA + NADP+  (mitochondria)
   Genes: PECR or MECR
   Evidence: PMID 12654921

26. Acyl-CoA Oxidase, EC 1.3.3.6
   hexanoyl-CoA + ubiquinone → (2E)-hexenoyl-CoA + ubiquinol  (mitochondria)
   Genes: ACOX3 or ACOX1
   Evidence: PMID 17603022, 1774065, 3597357, 6240978, 7876265

27. Fatty Acid Beta Oxidation (C6:1->C4:0), Mitochondrial
   (2E)-hexenoyl-CoA + CoA + H2O + NAD+ → acetyl-CoA + butyryl-CoA + H+ + NADH  (mitochondria)
   Genes: ECHS1 and HADH and ACAA2
   Evidence: PMID 20195903, 20490924

28. Fatty Acid Beta Oxidation (C4->C2), Mitochondrial
   butyryl-CoA + CoA + FAD + H2O + NAD+ → 2 acetyl-CoA + FADH2 + H+ + NADH  (mitochondria)
   Genes: ACADS and ECHS1 and HADH and ACAA2
   Evidence: PMID 20195903, 20490924

29. Fatty Acid Beta Oxidation (C6->C4), Mitochondrial
   CoA + FAD + H2O + hexanoyl-CoA + NAD+ → acetyl-CoA + butyryl-CoA + FADH2 + H+ + NADH  (mitochondria)
   Genes: ACADM and ECHS1 and HADH and ACAA2
   Evidence: PMID 20195903, 20490924

30. C161 Transport into the Mitochondria, EC 2.3.1.21
   CoA + hexadecenoylcarnitine(9) ⇌ (2E)-hexadecenoyl-CoA + L-carnitine  (mitochondria)
   Genes: CPT2

31. Beta Oxidation Fatty Acid, EC 4.2.1.74
   (2E)-hexadecenoyl-CoA + 4 CoA + 3 FAD + 4 H2O + 4 NAD+ → 4 acetyl-CoA + 3 FADH2 + 4 H+ + 4 NADH + octanoyl-CoA  (mitochondria)
   Genes: ACADM or ACADS

32. Trans-Hexadec-2-Enoyl Coenzyme A Reductase, EC 1.3.1.38
   NADP+ + palmitoyl-CoA ⇌ (2E)-hexadecenoyl-CoA + H+ + NADPH  (mitochondria)
   Genes: PECR or MECR
   Evidence: PMID 12654921

33. Transport of Octadecenoyl Coenzyme A into Mitochondrial Matrix, EC 2.3.1.21
   CoA + octadecenoylcarnitine(5) ⇌ L-carnitine + oleoyl-CoA  (mitochondria)
   Genes: CPT2
   Evidence: PMID 1528846, 1988962

34. Carnitine Transferase
   CoA + Alpha-Linolenyl Carnitine ⇌ L-carnitine + linolenoyl-CoA  (mitochondria)
   Genes: CPT2

35. Carnitine Transferase
   CoA + (9Z,12Z,15Z,18Z,21Z)-tetracosapentaenoylcarnitine ⇌ L-carnitine + (9Z,12Z,15Z,18Z,21Z)-tetracosapentaenoyl-CoA  (mitochondria)
   Genes: CPT2

36. Carnitine Transferase
   CoA + (6Z,9Z,12Z,15Z,18Z)-tetracosapentaenoylcarnitine ⇌ L-carnitine + (6Z,9Z,12Z,15Z,18Z)-tetracosapentaenoyl-CoA  (mitochondria)
   Genes: CPT2

37. Carnitine Transferase, EC 3.6.1.15
   CoA + (9Z,12Z,15Z,18Z)-tetracosatetraenoylcarnitine ⇌ L-carnitine + (9Z,12Z,15Z,18Z)-tetracosatetraenoyl-CoA  (mitochondria)
   Genes: CPT2

38. Active Transport
   L-carnitine [mitochondria] + propanoyl-CoA [cytosol] ⇌ L-carnitine [cytosol] + propanoyl-CoA [mitochondria]
   Evidence: PMID 12133002, 4475632, 5810070

39. Carnitine O-Palmitoyltransferase, EC 2.3.1.21
   L-carnitine + (2E)-hexadecenoyl-CoA ⇌ CoA + hexadecenoylcarnitine(9)  (cytosol)
   Genes: CPT1A or CPT1C or CPT1B

40. C161 Transport into the Mitochondria, EC 2.3.1.21
   hexadecenoylcarnitine(9) [cytosol] ⇌ hexadecenoylcarnitine(9) [mitochondria]
   Genes: SLC25A20

41. Transport of Octadecenoyl Coenzyme A into Mitochondrial Matrix, EC 2.3.1.21
   L-carnitine + oleoyl-CoA ⇌ CoA + octadecenoylcarnitine(5)  (cytosol)
   Genes: CPT1A or CPT1C or CPT1B
   Evidence: PMID 1988962

42. C181 Transport into the Mitochondria, EC 2.3.1.21
   octadecenoylcarnitine(5) [cytosol] ⇌ octadecenoylcarnitine(5) [mitochondria]
   Genes: SLC25A20
   Evidence: PMID 14598172

43. Carnitine Octadecenoyl Transferase
   CoA + octadecenoylcarnitine(5) ⇌ L-carnitine + oleoyl-CoA  (cytosol)
   Evidence: PMID 21749716

44. Carnitine O-Palmitoyltransferase, EC 2.3.1.21
   L-carnitine + linolenoyl-CoA ⇌ CoA + Alpha-Linolenyl Carnitine  (cytosol)
   Genes: CPT1A or CPT1C or CPT1B

45. Transport into the Mitochondria (Carnitine)
   Alpha-Linolenyl Carnitine [cytosol] ⇌ Alpha-Linolenyl Carnitine [mitochondria]
   Genes: SLC25A20

46. Production of Decanoylcarnitine
   decanoyl-CoA + L-carnitine ⇌ CoA + Decanoyl Carnitine  (cytosol)
   Genes: CPT1A or CPT1C or CPT1B
   Evidence: PMID 18767270, 18075239

47. Production of Sebacoylcarnitine
   L-carnitine + Sebacoyl Coenzyme A ⇌ CoA + Sebacoyl Carnitine  (cytosol)
   Genes: CPT1A or CPT1C or CPT1B
   Evidence: PMID 20173117

48. Transport of Sebacoyl Carnitine into Cytosol
   Sebacoyl Carnitine [peroxisome] ⇌ Sebacoyl Carnitine [cytosol]
   Genes: SLC25A20

49. Production of 3-Ohdecanoylcarnitinec
   L-carnitine + (S)-hydroxydecanoyl-CoA ⇌ CoA + 3-Hydroxydecanoylcarnitine  (cytosol)
   Genes: CPT1A or CPT1C or CPT1B

50. Production of Dodecanoylcarnitine
   lauroyl-CoA + L-carnitine ⇌ CoA + Lauroyl Carnitine  (cytosol)
   Genes: CPT1A or CPT1C or CPT1B
   Evidence: PMID 12828998, 9498103, 3955080

51. Production of 3-Ohdodecanoylcarnitinec
   L-carnitine + (S)-3-hydroxydodecanoyl-CoA ⇌ CoA + 3-Hydroxydodecanoylcarnitine  (cytosol)
   Genes: CPT1A or CPT1C or CPT1B

52. Production of Myristoylcarnitine
   L-carnitine + myristoyl-CoA ⇌ CoA + tetradecanoylcarnitine  (cytosol)
   Genes: CPT1A or CPT1C or CPT1B
   Evidence: PMID 19137688, 15653102, 12403251

53. Production of 3-Hydroxytetradecenoyl Carnitine
   L-carnitine + 3-Hydroxy Tetradecenoyl-7 Coenzyme A ⇌ CoA + 3-Hydroxy Tetradecenoyl-7-Carnitine  (cytosol)
   Genes: CPT1A or CPT1C or CPT1B
   Evidence: PMID 21281499

54. Excretion of 3-Hydroxy Tetradecenoyl-7-Carnitine
   3-Hydroxy Tetradecenoyl-7-Carnitine [cytosol] → 3-Hydroxy Tetradecenoyl-7-Carnitine [extracellular]
   Evidence: PMID 21281499

55. Production of 3-Hydroxytetradeca Dienoyl Carnitine
   L-carnitine + 3-Hydroxy Trans5,8Tetradecadienoyl Coenzyme A ⇌ CoA + 3-Hydroxy Trans5,8Tetradecadienoyl Carnitine  (cytosol)
   Genes: CPT1A or CPT1C or CPT1B
   Evidence: PMID 21281499

56. Production of 3-Hydroxytetradecanoylcarnitine
   L-carnitine + (S)-3-hydroxytetradecanoyl-CoA ⇌ CoA + 3-Hydroxy-Tetradecanoyl Carnitine  (cytosol)
   Genes: CPT1A or CPT1C or CPT1B

57. Production of 3-Hydroxyhexadecenoylcarnitine
   L-carnitine + 3-Hydroxyhexadecenoyl Coenzyme A ⇌ CoA + 3-Hydroxyhexadecenoylcarnitine  (cytosol)
   Genes: CPT1A or CPT1C or CPT1B

58. Production of 3-Hydroxy Hexadecadienoyl Carnitine
   L-carnitine + 3-Hydroxy Trans7,10-Hexadecadienoyl Coenzyme A ⇌ CoA + 3-Hydroxy Trans7,10-Hexadecadienoyl Carnitine  (cytosol)
   Genes: CPT1A or CPT1C or CPT1B
   Evidence: PMID 21281499

59. Production of Hexadecanedioylcarnitine
   L-carnitine + Hexadecanedioyl Coenzyme A ⇌ CoA + Hexadecanedioic Acid Mono-L-Carnitine Ester  (cytosol)
   Genes: CPT1A or CPT1C or CPT1B
   Evidence: PMID 20173117

60. Production of 3-Hydroxyhexadecanoylcarnitinec
   L-carnitine + 3-Hydroxyhexadecanoyl Coenzyme A ⇌ CoA + 3-Hydroxyhexadecanoylcarnitine  (cytosol)
   Genes: CPT1A or CPT1C or CPT1B

61. Production of 3-Hydroxyoctadecadienoylcarnitine
   L-carnitine + 3-Hydroxyoctadecadienoyl Coenzyme A ⇌ CoA + 3-Hydroxyoctadecadienoylcarnitine  (cytosol)
   Genes: CPT1A or CPT1C or CPT1B

62. Production of 3-Hydroxyoctadecanoylcarnitine
   L-carnitine + (S)-3-Hydroxyoctadecanoyl Coenzyme A ⇌ CoA + 3-Hydroxyoctadecanoyl Carnitine  (cytosol)
   Genes: CPT1A or CPT1C or CPT1B
   Evidence: PMID 7977144

63. Production of 3-Hydroxybytyryl Carnitinec
   L-carnitine + (R)-3-hydroxybutanoyl-CoA ⇌ CoA + 3-Hydroxy Butyryl Carnitine  (cytosol)
   Genes: CPT1A or CPT1C or CPT1B
   Evidence: PMID 17442642

64. Production of Isovalerylcarnitine
   L-carnitine + isovaleryl-CoA ⇌ CoA + Isovaleryl Carnitine  (cytosol)
   Genes: CPT1A or CPT1C or CPT1B
   Evidence: PMID 20807522, 20591710

65. Production of Tiglylcarnitine
   L-carnitine + tiglyl-CoA ⇌ CoA + Tiglyl Carnitine  (cytosol)
   Genes: CPT1A or CPT1C or CPT1B
   Evidence: PMID 8930414, 14518824

66. Production of Hexanoylcarnitine
   hexanoyl-CoA + L-carnitine ⇌ CoA + Hexanoyl Carnitine  (cytosol)
   Genes: CPT1A or CPT1C or CPT1B
   Evidence: PMID 8214594, 8496747, 8491807

67. Production of Adipoylcarnitine
   L-carnitine + Adipoyl Coenzyme A ⇌ CoA + Adipoyl Carnitine  (cytosol)
   Genes: CPT1A or CPT1C or CPT1B

68. Transport of Adipoyl Carnitine into Cytosol
   Adipoyl Carnitine [peroxisome] ⇌ Adipoyl Carnitine [cytosol]
   Genes: SLC25A20

69. Production of Suberylcarnitine
   L-carnitine + Suberyl Coenzyme A ⇌ CoA + Suberyl Carnitine  (cytosol)
   Genes: CPT1A or CPT1C or CPT1B

70. Formation of Dodecanedioyl Carnitine
   L-carnitine + Dodecanedioyl Coenzyme A ⇌ CoA + Dodecanedioyl Carnitine  (cytosol)
   Genes: CPT1A or CPT1C or CPT1B

71. Transport of Dodecanedioyl Carnitine into Cytosol
   Dodecanedioyl Carnitine [peroxisome] ⇌ Dodecanedioyl Carnitine [cytosol]
   Genes: SLC25A20

72. Malonylcoa->Malonylcarnitine
   L-carnitine + malonyl-CoA ⇌ CoA + Malonyl Carnitine  (cytosol)
   Genes: CPT1A or CPT1C or CPT1B
   Evidence: PMID 12651823, 18192268

73. Succ->C4Dcc
   L-carnitine + succinyl-CoA ⇌ CoA + Succinyl Carnitine  (cytosol)
   Genes: CPT1A or CPT1C or CPT1B
   Evidence: PMID 15060085

74. Transport of Succinyl Carnitine into Cytosol
   Succinyl Carnitine [peroxisome] ⇌ Succinyl Carnitine [cytosol]
   Genes: SLC25A20

75. Production of Glutaryl Carnitine
   H+ + L-carnitine + glutaryl-CoA ⇌ CoA + Glutaryl Carnitine  (cytosol)
   Genes: CPT1A or CPT1C or CPT1B
   Evidence: PMID 16602100

76. (3-Hydroxyisovalerylcoa->3-Hydroxyisovalerylcarnitine)
   L-carnitine + 3-Hydroxyisovaleryl Coenzyme A ⇌ CoA + 3-Hydroxy-Isovaleryl Carnitine  (cytosol)
   Genes: CPT1A or CPT1C or CPT1B

77. Transport of 11-Octadecenoyl Carnitine into the Mitochondrial Matrix
   L-carnitine + 11-Octadecenoyl Coenzyme A ⇌ CoA + 11-Octadecenoyl Carnitine  (cytosol)
   Genes: CPT1A or CPT1C or CPT1B

78. Transport of 11-Octadecenoyl Carnitine into the Mitochondrial Matrix
   11-Octadecenoyl Carnitine [cytosol] ⇌ 11-Octadecenoyl Carnitine [mitochondria]
   Genes: SLC25A20

79. Transport of 11-Octadecenoyl Carnitine into the Mitochondrial Matrix
   CoA + 11-Octadecenoyl Carnitine ⇌ L-carnitine + 11-Octadecenoyl Coenzyme A  (mitochondria)
   Genes: CPT2

80. Beta Oxidation Fatty Acid, EC 4.2.1.74
   5 CoA + 4 FAD + 5 H2O + 5 NAD+ + 11-Octadecenoyl Coenzyme A → 5 acetyl-CoA + 4 FADH2 + 5 H+ + 5 NADH + octanoyl-CoA  (mitochondria)
   Genes: ACADM or ACADS

81. Fatty Acid Beta Oxidation (C18:1->C16:1), Mitochondrial
   CoA + FAD + H2O + NAD+ + 11-Octadecenoyl Coenzyme A → acetyl-CoA + FADH2 + H+ + NADH + palmitoleoyl-CoA  (mitochondria)
   Genes: ACADVL and HADHA and HADHB
   Evidence: PMID 20195903, 20490924

82. Beta Oxidation Fatty Acid, EC 4.2.1.74
   4 CoA + 3 FAD + 4 H2O + 4 NAD+ + palmitoleoyl-CoA → 4 acetyl-CoA + 3 FADH2 + 4 H+ + 4 NADH + octanoyl-CoA  (mitochondria)
   Genes: ACADM or ACADS

83. Fatty Acid Beta Oxidation (C16:1->C14:1), Mitochondrial
   CoA + FAD + H2O + NAD+ + palmitoleoyl-CoA → acetyl-CoA + FADH2 + H+ + NADH + 7-Tetradecenoyl Coenzyme A  (mitochondria)
   Genes: ACADVL and HADHA and HADHB
   Evidence: PMID 20195903, 20490924

84. Fatty Acid Beta Oxidation (C14:1->C12:1), Mitochondrial
   CoA + FAD + H2O + NAD+ + 7-Tetradecenoyl Coenzyme A → acetyl-CoA + FADH2 + H+ + NADH + 5-Dodecenoyl Coenzyme A  (mitochondria)
   Genes: ACADVL and HADHA and HADHB
   Evidence: PMID 20195903, 20490924

85. Fatty Acid Beta Oxidation (C12:1->C10:1), Mitochondrial
   CoA + FAD + H2O + NAD+ + 5-Dodecenoyl Coenzyme A → acetyl-CoA + FADH2 + H+ + NADH + trans-3-decenoyl-CoA  (mitochondria)
   Genes: ACADM and ECHS1 and HADH and ACAA2
   Evidence: PMID 20195903, 20490924

86. Fatty Acid Beta Oxidation (C14:1->C14:1Oh), Mitochondrial
   FAD + H2O + 7-Tetradecenoyl Coenzyme A → FADH2 + 3-Hydroxy Tetradecenoyl-7 Coenzyme A  (mitochondria)
   Genes: ACADVL and HADHA
   Evidence: PMID 21281499

87. Transport of 3-Hydroxytetradecenoyl Coenzyme A from Mitochondria into Cytosol
   3-Hydroxy Tetradecenoyl-7 Coenzyme A [mitochondria] ⇌ 3-Hydroxy Tetradecenoyl-7 Coenzyme A [cytosol]
   Genes: DBI
   Evidence: PMID 20511713, 11859412, 16908521, 8001684

88. Production of 3-Hydroxyhexadecenoylcoa
   FAD + H2O + palmitoleoyl-CoA → FADH2 + 3-Hydroxyhexadecenoyl Coenzyme A  (mitochondria)
   Genes: ACADVL and HADHA
   Evidence: PMID 9510849

89. Transport of 3-Hydroxyhexadecenoylcoa from Mitochondria into the Cytosol
   3-Hydroxyhexadecenoyl Coenzyme A [mitochondria] ⇌ 3-Hydroxyhexadecenoyl Coenzyme A [cytosol]
   Genes: DBI
   Evidence: PMID 20511713, 11859412, 16908521, 8001684

90. Beta Oxidation of Fatty Acid, EC 4.2.1.74
   5 CoA + 2 FAD + 5 H2O + linolenoyl-CoA + 5 NAD+ → 5 acetyl-CoA + 2 FADH2 + 5 H+ + 5 NADH + octanoyl-CoA  (mitochondria)
   Genes: ACADM or ACADS

91. Fatty Acid Beta Oxidation (C18:3->C16:3), Mitochondrial
   CoA + FAD + H2O + linolenoyl-CoA + NAD+ → acetyl-CoA + FADH2 + H+ + NADH + 7,10,13-Hexadecatrienoyl Coenzyme A  (mitochondria)
   Genes: ACADVL and HADHA and HADHB
   Evidence: PMID 20195903, 20490924

92. Fatty Acid Beta Oxidation (C16:3->C14:3), Mitochondrial
   CoA + FAD + H2O + NAD+ + 7,10,13-Hexadecatrienoyl Coenzyme A → acetyl-CoA + FADH2 + H+ + NADH + 5,8,11-Tetradecatrienoyl Coenzyme A  (mitochondria)
   Genes: ACADVL and HADHA and HADHB
   Evidence: PMID 20195903, 20490924

93. Fatty Acid Beta Oxidation (C14:3->C12:3), Mitochondrial
   CoA + FAD + H2O + NAD+ + 5,8,11-Tetradecatrienoyl Coenzyme A → acetyl-CoA + FADH2 + H+ + NADH + 3,6,9-Dodecatrienoyl Coenzyme A  (mitochondria)
   Genes: ACADVL and HADHA and HADHB
   Evidence: PMID 20195903, 20490924

94. Isomerization (C12:3), Mitochondrial
   3,6,9-Dodecatrienoyl Coenzyme A → 2,6,9-Dodecatrienoyl Coenzyme A  (mitochondria)
   Genes: ECI1

95. Fatty Acid Beta Oxidation (C12:3->C10:2), Mitochondrial
   CoA + H2O + NAD+ + 2,6,9-Dodecatrienoyl Coenzyme A → acetyl-CoA + H+ + NADH + 4,7-Decadienoyl Coenzyme A  (mitochondria)
   Genes: ECHS1 and HADH and ACAA2
   Evidence: PMID 20195903, 20490924

96. Fatty Acid Beta Oxidation (C10:2->C10:3), Mitochondrial
   FAD + 4,7-Decadienoyl Coenzyme A → FADH2 + 2,4,7-Decatrienoyl Coenzyme A  (mitochondria)
   Genes: ACADM
   Evidence: PMID 15337167

97. Fatty Acid Beta Oxidation (C10:3->C10:2), Mitochondrial
   H+ + NADPH + 2,4,7-Decatrienoyl Coenzyme A → NADP+ + 3,7-Decadienoyl Coenzyme A  (mitochondria)
   Genes: DECR1
   Evidence: PMID 7818482

98. Isomerization (C10:2), Mitochondrial
   3,7-Decadienoyl Coenzyme A → 2,7-Decadienoyl Coenzyme A  (mitochondria)
   Genes: ECI1

99. Fatty Acid Beta Oxidation (C10:2->C8:1), Mitochondrial
   CoA + H2O + NAD+ + 2,7-Decadienoyl Coenzyme A → acetyl-CoA + H+ + NADH + 5-Octenoyl Coenzyme A  (mitochondria)
   Genes: ECHS1 and HADH and ACAA2
   Evidence: PMID 20195903, 20490924

100. Fatty Acid Beta Oxidation (C8:1->C6:1), Mitochondrial
   CoA + FAD + H2O + NAD+ + 5-Octenoyl Coenzyme A → acetyl-CoA + FADH2 + H+ + NADH + 3-Hexenoyl Coenzyme A  (mitochondria)
   Genes: ACADM and ECHS1 and HADH and ACAA2
   Evidence: PMID 20195903, 20490924

101. Isomerization (C6:1), Mitochondrial
   3-Hexenoyl Coenzyme A → (2E)-hexenoyl-CoA  (mitochondria)
   Genes: ECI1

102. Hydrolysis of 7, 10, 13-Hexadecatrienoylcoa to 7, 10, 13-Hexadecatrienoic Acid, EC 3.1.2.2
   H2O + 7,10,13-Hexadecatrienoyl Coenzyme A → CoA + H+ + (Z,Z,Z)-7,10,13-Hexadecatrienoic Acid  (mitochondria)
   Genes: ACOT7 or ACOT8 or ACOT13 or ACOT2
   Evidence: PMID 11755680

103. Beta Oxidation Fatty Acid, EC 4.2.1.74
   5 CoA + 4 FAD + 5 H2O + 5 NAD+ + oleoyl-CoA → 5 acetyl-CoA + 4 FADH2 + 5 H+ + 5 NADH + octanoyl-CoA  (mitochondria)
   Genes: ACADM or ACADS

104. Beta Oxidation of Long Chain Fatty Acid (Odd Chain), EC 1.3.99.3
   7 CoA + 7 FAD + 7 H2O + heptadecanoyl-CoA + 7 NAD+ → 7 acetyl-CoA + 7 FADH2 + 7 H+ + 7 NADH + propanoyl-CoA  (mitochondria)
   Genes: ACADM
   Evidence: PMID 2565344

105. Beta Oxidation of Fatty Acid, EC 4.2.1.74
   5 CoA + 3 FAD + 5 H2O + linoleoyl-CoA + 5 NAD+ → 5 acetyl-CoA + 3 FADH2 + 5 H+ + 5 NADH + octanoyl-CoA  (mitochondria)
   Genes: ACADM or ACADS

106. Beta Oxidation of Fatty Acid, EC 4.2.1.74
   (6Z,9Z)-octadecadienoyl-CoA + 5 CoA + 3 FAD + 5 H2O + 5 NAD+ → 5 acetyl-CoA + 3 FADH2 + 5 H+ + 5 NADH + octanoyl-CoA  (mitochondria)
   Genes: ACADM or ACADS

107. Beta Oxidation of Long Chain Fatty Acid, EC 4.2.1.74
   CoA + eicosanoyl-CoA + FAD + H2O + NAD+ → acetyl-CoA + FADH2 + H+ + NADH + stearoyl-CoA  (mitochondria)
   Genes: ACADM or ACADS

108. Beta Oxidation of Long Chain Fatty Acid, EC 1.3.99.3
   CoA + FAD + H2O + NAD+ + stearoyl-CoA → acetyl-CoA + FADH2 + H+ + NADH + palmitoyl-CoA  (mitochondria)
   Genes: ACADM or ACADS
   Evidence: PMID 2565344, 3035565

109. Beta Oxidation of Long Chain Fatty Acid, EC 1.3.99.3
   7 CoA + 7 FAD + 7 H2O + 7 NAD+ + palmitoyl-CoA → 8 acetyl-CoA + 7 FADH2 + 7 H+ + 7 NADH  (mitochondria)
   Genes: ACADM or ACADS
   Evidence: PMID 2565344, 3035565

110. Beta Oxidation of Long Chain Fatty Acid, EC 4.2.1.74
   4 CoA + 4 FAD + 4 H2O + 4 NAD+ + palmitoyl-CoA → 4 acetyl-CoA + 4 FADH2 + 4 H+ + 4 NADH + octanoyl-CoA  (mitochondria)
   Genes: ACADM or ACADS

111. Palmitoyl Coenzyme A:Oxygen 2-Oxidoreductase, EC 1.3.99.3
   palmitoyl-CoA + ubiquinone → (2E)-hexadecenoyl-CoA + ubiquinol  (mitochondria)
   Genes: ACADVL or ACOX3 or ACADL or ACADM or ACOX1
   Evidence: PMID 17603022, 1774065, 3597357, 6240978, 7876265

112. Fatty Acid Beta Oxidation (C16->C14), Mitochondrial
   CoA + FAD + H2O + NAD+ + palmitoyl-CoA → acetyl-CoA + FADH2 + H+ + myristoyl-CoA + NADH  (mitochondria)
   Genes: ACADVL and HADHA and HADHB
   Evidence: PMID 20195903, 20490924

113. Beta Oxidation of Long Chain Fatty Acid, EC 1.3.99.3
   6 CoA + 6 FAD + 6 H2O + myristoyl-CoA + 6 NAD+ → 7 acetyl-CoA + 6 FADH2 + 6 H+ + 6 NADH  (mitochondria)
   Genes: ACADM or ACADS
   Evidence: PMID 2565344

114. Trans-Tetradec-2-Enoyl Coenzyme A Reductase, EC 1.3.1.38
   myristoyl-CoA + NADP+ ⇌ (2E)-tetradecenoyl-CoA + H+ + NADPH  (mitochondria)
   Genes: PECR or MECR
   Evidence: PMID 12654921

115. Acyl-CoA Oxidase, EC 1.3.3.6
   myristoyl-CoA + ubiquinone → (2E)-tetradecenoyl-CoA + ubiquinol  (mitochondria)
   Genes: ACOX3 or ACOX1
   Evidence: PMID 17603022, 1774065, 3597357, 6240978, 7876265

116. Fatty Acid Beta Oxidation (C14->C12), Mitochondrial
   CoA + FAD + H2O + myristoyl-CoA + NAD+ → acetyl-CoA + FADH2 + H+ + lauroyl-CoA + NADH  (mitochondria)
   Genes: ACADVL and HADHA and HADHB
   Evidence: PMID 20195903, 20490924

117. Trans-Dodec-2-Enoyl Coenzyme A Reductase, EC 1.3.1.38
   lauroyl-CoA + NADP+ ⇌ (2E)-dodecenoyl-CoA + H+ + NADPH  (mitochondria)
   Genes: PECR or MECR
   Evidence: PMID 12654921

118. Acyl-CoA Oxidase, EC 1.3.3.6
   lauroyl-CoA + ubiquinone → (2E)-dodecenoyl-CoA + ubiquinol  (mitochondria)
   Genes: ACOX3 or ACOX1
   Evidence: PMID 17603022, 1774065, 3597357, 6240978, 7876265

119. Fatty Acid Beta Oxidation (C12->C10), Mitochondrial
   CoA + FAD + H2O + lauroyl-CoA + NAD+ → acetyl-CoA + decanoyl-CoA + FADH2 + H+ + NADH  (mitochondria)
   Genes: ACADM and ECHS1 and HADH and ACAA2
   Evidence: PMID 20195903, 20490924

120. Trans-Dec-2-Enoyl Coenzyme A Reductase, EC 1.3.1.38
   decanoyl-CoA + NADP+ ⇌ (2E)-decenoyl-CoA + H+ + NADPH  (mitochondria)
   Genes: PECR or MECR
   Evidence: PMID 12654921

121. Fatty Acid Beta Oxidation (C10:1->C8), Mitochondrial
   (2E)-decenoyl-CoA + CoA + H2O + NAD+ → acetyl-CoA + H+ + NADH + octanoyl-CoA  (mitochondria)
   Genes: ECHS1 and HADH and ACAA2
   Evidence: PMID 20195903, 20490924

122. Acyl-CoA Oxidase, EC 1.3.3.6
   decanoyl-CoA + ubiquinone → (2E)-decenoyl-CoA + ubiquinol  (mitochondria)
   Genes: ACOX3 or ACOX1
   Evidence: PMID 17603022, 1774065, 3597357, 6240978, 7876265

123. Fatty Acid Beta Oxidation (C10->Ohc10), Mitochondrial
   decanoyl-CoA + FAD + H2O → (S)-hydroxydecanoyl-CoA + FADH2  (mitochondria)
   Genes: ACADM and ECHS1
   Evidence: PMID 1730577, 1912723, 7318031

124. Transport of (S)-3-Hydroxydecanoyl Coenzyme A from Mitochondria into the Cytosol
   (S)-hydroxydecanoyl-CoA [mitochondria] ⇌ (S)-hydroxydecanoyl-CoA [cytosol]
   Genes: DBI
   Evidence: PMID 20511713, 11859412, 16908521, 8001684

125. Fatty Acid Beta Oxidation (C10->C8), Mitochondrial
   CoA + decanoyl-CoA + FAD + H2O + NAD+ → acetyl-CoA + FADH2 + H+ + NADH + octanoyl-CoA  (mitochondria)
   Genes: ACADM and ECHS1 and HADH and ACAA2
   Evidence: PMID 20195903, 20490924

126. Fatty Acid Beta Oxidation (C12->Ohc12), Mitochondrial
   FAD + H2O + lauroyl-CoA → (S)-3-hydroxydodecanoyl-CoA + FADH2  (mitochondria)
   Genes: ACADM and ECHS1
   Evidence: PMID 1730577

127. Transport of (S)-3-Hydroxydodecanoyl Coenzyme A from Mitochondria into the Cytosol
   (S)-3-hydroxydodecanoyl-CoA [mitochondria] ⇌ (S)-3-hydroxydodecanoyl-CoA [cytosol]
   Genes: DBI
   Evidence: PMID 20511713, 11859412, 16908521, 8001684

128. Fatty Acid Beta Oxidation (C14->C14Oh), Mitochondrial
   FAD + H2O + myristoyl-CoA → (S)-3-hydroxytetradecanoyl-CoA + FADH2  (mitochondria)
   Genes: ACADVL and HADHA
   Evidence: PMID 11427448

129. Transport of (S)-3-Hydroxytetradecanoyl Coenzyme A from Mitochondria into the Cytosol
   (S)-3-hydroxytetradecanoyl-CoA [mitochondria] ⇌ (S)-3-hydroxytetradecanoyl-CoA [cytosol]
   Genes: DBI
   Evidence: PMID 20511713, 11859412, 16908521, 8001684

130. Fatty Acid Beta Oxidation (C16->C16Oh), Mitochondrial
   FAD + H2O + palmitoyl-CoA → FADH2 + 3-Hydroxyhexadecanoyl Coenzyme A  (mitochondria)
   Genes: ACADVL and HADHA
   Evidence: PMID 9510849

Subsystem: Fatty acid oxidation